. (ModelSEED/MicrobiomeNotebooks): Lysine degradation
Organism: Bacteroides sp. D2
6 reactions and 3 genes.
The model file names no subsystems; reactions are grouped by the subsystem or pathway that their identifiers have in BiGG, VMH, KEGG or MetaCyc, so a group may be only a fragment of its pathway.

- L-Lysine + H+ → CO2 + Cadaverine in the cytosol. L-lysine carboxy-lyase (cadaverine-forming) (EC 4.1.1.18), encoded by KJGNCK_04345.
- L-Lysine ⇌ L-beta-Lysine in the cytosol. L-Lysine 2,3-aminomutase (EC 5.4.3.2), encoded by KJGNCK_12590.
- 2-Oxo-6-aminocaproate → H2O + H+ + delta1-Piperideine-2-carboxylate in the cytosol. 6-Amino-2-oxohexanoate cyclation, no gene assigned.
- NADPH + 2-Oxoglutarate + L-Lysine + H+ → H2O + NADP + Saccharopine in the cytosol. N6-(L-1,3-Dicarboxypropyl)-L-lysine:NADP+ oxidoreductase (L-lysine-forming) (EC 1.5.1.8), no gene assigned.
- H2O + NAD + Saccharopine ⇌ NADH + L-Glutamate + H+ + 2-Aminoadipate 6-semialdehyde in the cytosol. N6-(L-1,3-Dicarboxypropyl)-L-lysine:NAD+ oxidoreductase (EC 1.5.1.9), encoded by KJGNCK_13105.
- H2O + NAD + 2-Aminoadipate 6-semialdehyde → NADH + 2 H+ + L-2-Aminoadipate in the cytosol. L-2-Aminoadipate-6-semialdehyde:NAD+ 6-oxidoreductase (EC 1.2.1.31), no gene assigned.